Glutathione metabolism in Synechocystis sp. PCC 6803
Subsystem of Published model iJN678, a genome-scale metabolic model of Synechocystis sp. PCC 6803. It holds 2 reactions and 3 genes.
The model file names no subsystems; reactions are grouped by the subsystem or pathway that their identifiers have in BiGG, VMH, KEGG or MetaCyc, so a group may be only a fragment of its pathway.

- 2 Reduced glutathione + Hydrogen peroxide ⇌ Oxidized glutathione + 2 H2O in the cytosplasm. glutathione peridoxase, encoded by slr1992 or slr1171.
- Reduced glutathione + H2O → Cys-Gly + L-Glutamate in the cytosplasm. glutathione hydralase (periplasmic) (EC 3.4.19, 3.4.19.13), encoded by slr1269.

Genes: slr1992, slr1171, slr1269